# Fatty acid biosynthesis - Pseudomonas putida ND6
KEGG pathway ppi00061
Organism: Pseudomonas putida ND6 (Prokaryotes > Bacteria > other Gammaproteobacteria > Pseudomonas)
The steps and any description are KEGG's general ones. This genome's genes are matched to them by orthology.
Class: Metabolism > Lipid metabolism

Fatty acid biosynthesis, elongation (module M00083, complete in this genome):
1) Acetyl-[acyl-carrier protein] + Malonyl-[acyl-carrier protein] => Acetoacetyl-[acp]. Acetyl-[acyl-carrier protein] + Malonyl-[acyl-carrier protein] <=> Acetoacetyl-[acp] + CO2 + Acyl-carrier protein (R04355, EC 2.3.1.179, 2.3.1.41). Catalysed by 3-oxoacyl-[acyl-carrier-protein] synthase I: YSA_08506; 3-oxoacyl-[acyl-carrier-protein] synthase II: YSA_01903, YSA_09851, YSA_09852, YSA_11075.
2) Acetoacetyl-[acp] <=> (3R)-3-Hydroxybutanoyl-[acyl-carrier protein]. (3R)-3-Hydroxybutanoyl-[acyl-carrier protein] + NADP+ <=> Acetoacetyl-[acp] + NADPH + H+ (R04533, EC 1.1.1.100). Catalysed by 3-oxoacyl-[acyl-carrier protein] reductase: YSA_00492, YSA_01907, YSA_02046, YSA_06185, YSA_09856.
3) (3R)-3-Hydroxybutanoyl-[acyl-carrier protein] <=> But-2-enoyl-[acyl-carrier protein]. (3R)-3-Hydroxybutanoyl-[acyl-carrier protein] <=> But-2-enoyl-[acyl-carrier protein] + H2O (R04428, EC 4.2.1.59). Catalysed by 3-hydroxyacyl-[acyl-carrier protein] dehydratase / trans-2-decenoyl-[acyl-carrier protein] isomerase: YSA_08507; 3-hydroxyacyl-[acyl-carrier-protein] dehydratase: YSA_02562.
4) But-2-enoyl-[acyl-carrier protein] <=> Butyryl-[acp]. Butyryl-[acp] + NAD+ <=> But-2-enoyl-[acyl-carrier protein] + NADH + H+ (R04429, EC 1.3.1.9). Catalysed by enoyl-[acyl-carrier protein] reductase / trans-2-enoyl-CoA reductase (NAD+): YSA_03207.
5) Butyryl-[acp] + Malonyl-[acyl-carrier protein] => 3-Oxohexanoyl-[acp]. Butyryl-[acp] + Malonyl-[acyl-carrier protein] <=> 3-Oxohexanoyl-[acp] + CO2 + Acyl-carrier protein (R04952, EC 2.3.1.179, 2.3.1.41). Catalysed by 3-oxoacyl-[acyl-carrier-protein] synthase I: YSA_08506; 3-oxoacyl-[acyl-carrier-protein] synthase II: YSA_01903, YSA_09851, YSA_09852, YSA_11075.
6) 3-Oxohexanoyl-[acp] <=> (3R)-3-Hydroxyhexanoyl-[acyl-carrier protein]. (3R)-3-Hydroxyhexanoyl-[acyl-carrier protein] + NADP+ <=> 3-Oxohexanoyl-[acp] + NADPH + H+ (R04953, EC 1.1.1.100). Catalysed by 3-oxoacyl-[acyl-carrier protein] reductase: YSA_00492, YSA_01907, YSA_02046, YSA_06185, YSA_09856.
7) (3R)-3-Hydroxyhexanoyl-[acyl-carrier protein] <=> trans-Hex-2-enoyl-[acp]. (3R)-3-Hydroxyhexanoyl-[acyl-carrier protein] <=> trans-Hex-2-enoyl-[acp] + H2O (R04954, EC 4.2.1.59). Catalysed by 3-hydroxyacyl-[acyl-carrier protein] dehydratase / trans-2-decenoyl-[acyl-carrier protein] isomerase: YSA_08507; 3-hydroxyacyl-[acyl-carrier-protein] dehydratase: YSA_02562.
8) trans-Hex-2-enoyl-[acp] <=> Hexanoyl-[acp]. Hexanoyl-[acp] + NAD+ <=> trans-Hex-2-enoyl-[acp] + NADH + H+ (R04955, EC 1.3.1.9). Catalysed by enoyl-[acyl-carrier protein] reductase / trans-2-enoyl-CoA reductase (NAD+): YSA_03207.
9) Hexanoyl-[acp] + Malonyl-[acyl-carrier protein] => 3-Oxooctanoyl-[acp]. Hexanoyl-[acp] + Malonyl-[acyl-carrier protein] <=> 3-Oxooctanoyl-[acp] + CO2 + Acyl-carrier protein (R04957, EC 2.3.1.179, 2.3.1.41). Catalysed by 3-oxoacyl-[acyl-carrier-protein] synthase I: YSA_08506; 3-oxoacyl-[acyl-carrier-protein] synthase II: YSA_01903, YSA_09851, YSA_09852, YSA_11075.
10) 3-Oxooctanoyl-[acp] <=> (3R)-3-Hydroxyoctanoyl-[acyl-carrier protein]. (3R)-3-Hydroxyoctanoyl-[acyl-carrier protein] + NADP+ <=> 3-Oxooctanoyl-[acp] + NADPH + H+ (R04536, EC 1.1.1.100). Catalysed by 3-oxoacyl-[acyl-carrier protein] reductase: YSA_00492, YSA_01907, YSA_02046, YSA_06185, YSA_09856.
11) (3R)-3-Hydroxyoctanoyl-[acyl-carrier protein] <=> trans-Oct-2-enoyl-[acp]. (3R)-3-Hydroxyoctanoyl-[acyl-carrier protein] <=> trans-Oct-2-enoyl-[acp] + H2O (R04537, EC 4.2.1.59). Catalysed by 3-hydroxyacyl-[acyl-carrier protein] dehydratase / trans-2-decenoyl-[acyl-carrier protein] isomerase: YSA_08507; 3-hydroxyacyl-[acyl-carrier-protein] dehydratase: YSA_02562.
12) trans-Oct-2-enoyl-[acp] <=> Octanoyl-[acp]. Octanoyl-[acp] + NAD+ <=> trans-Oct-2-enoyl-[acp] + NADH + H+ (R04958, EC 1.3.1.9). Catalysed by enoyl-[acyl-carrier protein] reductase / trans-2-enoyl-CoA reductase (NAD+): YSA_03207.
13) Octanoyl-[acp] + Malonyl-[acyl-carrier protein] => 3-Oxodecanoyl-[acp]. Octanoyl-[acp] + Malonyl-[acyl-carrier protein] <=> 3-Oxodecanoyl-[acp] + CO2 + Acyl-carrier protein (R04960, EC 2.3.1.179, 2.3.1.41). Catalysed by 3-oxoacyl-[acyl-carrier-protein] synthase I: YSA_08506; 3-oxoacyl-[acyl-carrier-protein] synthase II: YSA_01903, YSA_09851, YSA_09852, YSA_11075.
14) 3-Oxodecanoyl-[acp] <=> (3R)-3-Hydroxydecanoyl-[acyl-carrier protein]. (3R)-3-Hydroxydecanoyl-[acyl-carrier protein] + NADP+ <=> 3-Oxodecanoyl-[acp] + NADPH (R04534, EC 1.1.1.100). Catalysed by 3-oxoacyl-[acyl-carrier protein] reductase: YSA_00492, YSA_01907, YSA_02046, YSA_06185, YSA_09856.
15) (3R)-3-Hydroxydecanoyl-[acyl-carrier protein] <=> trans-Dec-2-enoyl-[acp]. (3R)-3-Hydroxydecanoyl-[acyl-carrier protein] <=> trans-Dec-2-enoyl-[acp] + H2O (R04535, EC 4.2.1.59). Catalysed by 3-hydroxyacyl-[acyl-carrier protein] dehydratase / trans-2-decenoyl-[acyl-carrier protein] isomerase: YSA_08507; 3-hydroxyacyl-[acyl-carrier-protein] dehydratase: YSA_02562.
16) trans-Dec-2-enoyl-[acp] <=> Decanoyl-[acp]. Decanoyl-[acp] + NAD+ <=> trans-Dec-2-enoyl-[acp] + NADH + H+ (R04961, EC 1.3.1.9). Catalysed by enoyl-[acyl-carrier protein] reductase / trans-2-enoyl-CoA reductase (NAD+): YSA_03207.
17) Decanoyl-[acp] + Malonyl-[acyl-carrier protein] => 3-Oxododecanoyl-[acp]. Decanoyl-[acp] + Malonyl-[acyl-carrier protein] <=> 3-Oxododecanoyl-[acp] + CO2 + Acyl-carrier protein (R04963, EC 2.3.1.179, 2.3.1.41). Catalysed by 3-oxoacyl-[acyl-carrier-protein] synthase I: YSA_08506; 3-oxoacyl-[acyl-carrier-protein] synthase II: YSA_01903, YSA_09851, YSA_09852, YSA_11075.
18) 3-Oxododecanoyl-[acp] <=> (3R)-3-Hydroxydodecanoyl-[acyl-carrier protein]. (3R)-3-Hydroxydodecanoyl-[acyl-carrier protein] + NADP+ <=> 3-Oxododecanoyl-[acp] + NADPH + H+ (R04964, EC 1.1.1.100). Catalysed by 3-oxoacyl-[acyl-carrier protein] reductase: YSA_00492, YSA_01907, YSA_02046, YSA_06185, YSA_09856.
19) (3R)-3-Hydroxydodecanoyl-[acyl-carrier protein] <=> trans-Dodec-2-enoyl-[acp]. (3R)-3-Hydroxydodecanoyl-[acyl-carrier protein] <=> trans-Dodec-2-enoyl-[acp] + H2O (R04965, EC 4.2.1.59). Catalysed by 3-hydroxyacyl-[acyl-carrier protein] dehydratase / trans-2-decenoyl-[acyl-carrier protein] isomerase: YSA_08507; 3-hydroxyacyl-[acyl-carrier-protein] dehydratase: YSA_02562.
20) trans-Dodec-2-enoyl-[acp] <=> Dodecanoyl-[acyl-carrier protein]. Dodecanoyl-[acyl-carrier protein] + NAD+ <=> trans-Dodec-2-enoyl-[acp] + NADH + H+ (R04724, EC 1.3.1.9). Catalysed by enoyl-[acyl-carrier protein] reductase / trans-2-enoyl-CoA reductase (NAD+): YSA_03207.
21) Dodecanoyl-[acyl-carrier protein] + Malonyl-[acyl-carrier protein] => 3-Oxotetradecanoyl-[acp]. Dodecanoyl-[acyl-carrier protein] + Malonyl-[acyl-carrier protein] <=> 3-Oxotetradecanoyl-[acp] + CO2 + Acyl-carrier protein (R04726, EC 2.3.1.179, 2.3.1.41). Catalysed by 3-oxoacyl-[acyl-carrier-protein] synthase I: YSA_08506; 3-oxoacyl-[acyl-carrier-protein] synthase II: YSA_01903, YSA_09851, YSA_09852, YSA_11075.
22) 3-Oxotetradecanoyl-[acp] <=> (3R)-3-Hydroxytetradecanoyl-[acyl-carrier protein]. (3R)-3-Hydroxytetradecanoyl-[acyl-carrier protein] + NADP+ <=> 3-Oxotetradecanoyl-[acp] + NADPH + H+ (R04566, EC 1.1.1.100). Catalysed by 3-oxoacyl-[acyl-carrier protein] reductase: YSA_00492, YSA_01907, YSA_02046, YSA_06185, YSA_09856.
23) (3R)-3-Hydroxytetradecanoyl-[acyl-carrier protein] <=> trans-Tetradec-2-enoyl-[acp]. (3R)-3-Hydroxytetradecanoyl-[acyl-carrier protein] <=> trans-Tetradec-2-enoyl-[acp] + H2O (R04568, EC 4.2.1.59). Catalysed by 3-hydroxyacyl-[acyl-carrier protein] dehydratase / trans-2-decenoyl-[acyl-carrier protein] isomerase: YSA_08507; 3-hydroxyacyl-[acyl-carrier-protein] dehydratase: YSA_02562.
24) trans-Tetradec-2-enoyl-[acp] <=> Tetradecanoyl-[acp]. Tetradecanoyl-[acp] + NAD+ <=> trans-Tetradec-2-enoyl-[acp] + NADH + H+ (R04966, EC 1.3.1.9). Catalysed by enoyl-[acyl-carrier protein] reductase / trans-2-enoyl-CoA reductase (NAD+): YSA_03207.
25) Tetradecanoyl-[acp] + Malonyl-[acyl-carrier protein] => 3-Oxohexadecanoyl-[acp]. Tetradecanoyl-[acp] + Malonyl-[acyl-carrier protein] <=> 3-Oxohexadecanoyl-[acp] + CO2 + Acyl-carrier protein (R04968, EC 2.3.1.179, 2.3.1.41). Catalysed by 3-oxoacyl-[acyl-carrier-protein] synthase I: YSA_08506; 3-oxoacyl-[acyl-carrier-protein] synthase II: YSA_01903, YSA_09851, YSA_09852, YSA_11075.
26) 3-Oxohexadecanoyl-[acp] <=> (3R)-3-Hydroxypalmitoyl-[acyl-carrier protein]. (3R)-3-Hydroxypalmitoyl-[acyl-carrier protein] + NADP+ <=> 3-Oxohexadecanoyl-[acp] + NADPH + H+ (R04543, EC 1.1.1.100). Catalysed by 3-oxoacyl-[acyl-carrier protein] reductase: YSA_00492, YSA_01907, YSA_02046, YSA_06185, YSA_09856.
27) (3R)-3-Hydroxypalmitoyl-[acyl-carrier protein] <=> trans-Hexadec-2-enoyl-[acp]. (3R)-3-Hydroxypalmitoyl-[acyl-carrier protein] <=> trans-Hexadec-2-enoyl-[acp] + H2O (R04544, EC 4.2.1.59). Catalysed by 3-hydroxyacyl-[acyl-carrier protein] dehydratase / trans-2-decenoyl-[acyl-carrier protein] isomerase: YSA_08507; 3-hydroxyacyl-[acyl-carrier-protein] dehydratase: YSA_02562.
28) trans-Hexadec-2-enoyl-[acp] <=> Hexadecanoyl-[acp]. Hexadecanoyl-[acp] + NAD+ <=> trans-Hexadec-2-enoyl-[acp] + NADH + H+ (R04969, EC 1.3.1.9). Catalysed by enoyl-[acyl-carrier protein] reductase / trans-2-enoyl-CoA reductase (NAD+): YSA_03207.

Fatty acid biosynthesis, initiation (module M00082, complete in this genome):
1) Acetyl-CoA <=> Malonyl-CoA. ATP + Acetyl-CoA + HCO3- <=> ADP + Orthophosphate + Malonyl-CoA (R00742, EC 6.4.1.2). Catalysed by acetyl-CoA carboxylase, biotin carboxylase subunit: YSA_06143; acetyl-CoA carboxylase carboxyl transferase subunit alpha: YSA_02554; acetyl-CoA carboxylase carboxyl transferase subunit beta: YSA_01833; acetyl-CoA carboxylase biotin carboxyl carrier protein: YSA_06146.
2) Malonyl-CoA => Malonyl-[acyl-carrier protein]. Malonyl-CoA + Acyl-carrier protein <=> CoA + Malonyl-[acyl-carrier protein] (R01626, EC 2.3.1.39). Catalysed by [acyl-carrier-protein] S-malonyltransferase: YSA_01909.
3) From the substrate of step 1: Acetyl-CoA => Acetyl-[acyl-carrier protein]. Reaction R01624. No gene is listed for this step.
4) Acetyl-[acyl-carrier protein] + Malonyl-[acyl-carrier protein] => Acetoacetyl-[acp]. Reaction R04355 (YSA_08506, YSA_01903, YSA_09851, YSA_09852, YSA_11075), as in step 1 of module M00083.
Alternative to steps 3-4: Acetyl-CoA + Malonyl-[acyl-carrier protein] => Acetoacetyl-[acp]. Acetyl-CoA + Malonyl-[acyl-carrier protein] <=> Acetoacetyl-[acp] + CoA + CO2 (R10707, EC 2.3.1.180). Catalysed by 3-oxoacyl-[acyl-carrier-protein] synthase III: YSA_08068.

Further reactions:
Hexadecanoic acid => Palmitoyl-CoA. ATP + Hexadecanoic acid + CoA <=> AMP + Palmitoyl-CoA + Diphosphate (R01280, EC 6.2.1.3). Catalysed by long-chain-fatty-acid---CoA ligase: YSA_07794, YSA_07799.
Acyl-[acyl-carrier protein] + Malonyl-[acyl-carrier protein] => 3-Oxoacyl-[acyl-carrier protein]. Acyl-[acyl-carrier protein] + Malonyl-[acyl-carrier protein] <=> 3-Oxoacyl-[acyl-carrier protein] + CO2 + Acyl-carrier protein (R02768, EC 2.3.1.179, 2.3.1.41). Catalysed by 3-oxoacyl-[acyl-carrier-protein] synthase I: YSA_08506; 3-oxoacyl-[acyl-carrier-protein] synthase II: YSA_01903, YSA_09851, YSA_09852, YSA_11075.
3-Oxoacyl-[acyl-carrier protein] <=> (3R)-3-Hydroxyacyl-[acyl-carrier protein]. (3R)-3-Hydroxyacyl-[acyl-carrier protein] + NADP+ <=> 3-Oxoacyl-[acyl-carrier protein] + NADPH + H+ (R02767, EC 1.1.1.100). Catalysed by 3-oxoacyl-[acyl-carrier protein] reductase: YSA_00492, YSA_01907, YSA_02046, YSA_06185, YSA_09856.
(3R)-3-Hydroxyacyl-[acyl-carrier protein] <=> trans-2,3-Dehydroacyl-[acyl-carrier protein]. (3R)-3-Hydroxyacyl-[acyl-carrier protein] <=> trans-2,3-Dehydroacyl-[acyl-carrier protein] + H2O (R10208, EC 4.2.1.59). Catalysed by 3-hydroxyacyl-[acyl-carrier protein] dehydratase / trans-2-decenoyl-[acyl-carrier protein] isomerase: YSA_08507; 3-hydroxyacyl-[acyl-carrier-protein] dehydratase: YSA_02562.
trans-2,3-Dehydroacyl-[acyl-carrier protein] <=> Acyl-[acyl-carrier protein]. Acyl-[acyl-carrier protein] + NAD+ <=> trans-2,3-Dehydroacyl-[acyl-carrier protein] + NADH + H+ (R01403, EC 1.3.1.9). Catalysed by enoyl-[acyl-carrier protein] reductase / trans-2-enoyl-CoA reductase (NAD+): YSA_03207.
Hexadecanoyl-[acp] + Malonyl-[acyl-carrier protein] => 3-Oxostearoyl-[acp]. Hexadecanoyl-[acp] + Malonyl-[acyl-carrier protein] <=> 3-Oxostearoyl-[acp] + Acyl-carrier protein + CO2 (R07762, EC 2.3.1.179, 2.3.1.41). Catalysed by 3-oxoacyl-[acyl-carrier-protein] synthase I: YSA_08506; 3-oxoacyl-[acyl-carrier-protein] synthase II: YSA_01903, YSA_09851, YSA_09852, YSA_11075.
3-Oxostearoyl-[acp] <=> (3R)-3-Hydroxyoctadecanoyl-[acyl-carrier protein]. 3-Oxostearoyl-[acp] + NADPH + H+ <=> (3R)-3-Hydroxyoctadecanoyl-[acyl-carrier protein] + NADP+ (R07763, EC 1.1.1.100). Catalysed by 3-oxoacyl-[acyl-carrier protein] reductase: YSA_00492, YSA_01907, YSA_02046, YSA_06185, YSA_09856.
(3R)-3-Hydroxyoctadecanoyl-[acyl-carrier protein] <=> (2E)-Octadecenoyl-[acp]. (3R)-3-Hydroxyoctadecanoyl-[acyl-carrier protein] <=> (2E)-Octadecenoyl-[acp] + H2O (R07764, EC 2.3.1.-, 4.2.1.-). Catalysed by 3-hydroxyacyl-[acyl-carrier-protein] dehydratase: YSA_02562.
trans-Dec-2-enoyl-[acp] <=> cis-Dec-3-enoyl-[acp] (R07639, EC 5.3.3.14). Catalysed by 3-hydroxyacyl-[acyl-carrier protein] dehydratase / trans-2-decenoyl-[acyl-carrier protein] isomerase: YSA_08507.
Long-chain fatty acid => Long-chain acyl-CoA. ATP + Long-chain fatty acid + CoA <=> AMP + Diphosphate + Long-chain acyl-CoA (R00390, EC 6.2.1.3). Catalysed by long-chain-fatty-acid---CoA ligase: YSA_07794, YSA_07799.

Other genes on the map:
YSA_01905: acyl carrier protein [K02078]

Modules complete in this genome:
beta-Oxidation, acyl-CoA synthesis (M00086)
Fatty acid biosynthesis, initiation (M00082)
Fatty acid biosynthesis, elongation (M00083)
